(S)-reticuline biosynthesis II in Nostoc punctiforme
Subsystem of Nostoc-punctiforme (paromita98/RECONSTRUCTION-OF-GENOME-SCALE-METABOLIC-MODEL), a genome-scale metabolic model of Nostoc punctiforme. It holds 9 reactions and 1 gene.

1. catechol:oxygen oxidoreductase (rxn00043_c0), EC 1.14.18.1, 1.14.17.2
   O2 + 2 Catechol -> 2 H2O + 2 1,2-Benzoquinone  (cytosol)

2. L-tyrosine carboxy-lyase (tyramine-forming) (rxn00529_c0), EC 4.1.1.28, 4.1.1.25
   H+ + L-Tyrosine -> CO2 + Tyramine  (cytosol)

3. Monophenol,L-dopa:oxygen oxidoreductase (rxn01716_c0), EC 1.14.18.1, 1.14.17.2
   H+ + O2 + NADH + Tyramine -> H2O + NAD + Dopamine  (cytosol)

4. 3,4-Dihydroxy-L-phenylalanine:2-oxoglutarate aminotransferase (rxn01496_c0), EC 2.6.1.49
   2-Oxoglutarate + L-Dopa <-> L-Glutamate + 3-(3,4-Dihydroxyphenyl)pyruvate  (cytosol)
   Genes: NC_010628_1_1438388_1439869

5. L-Tyrosine,L-dopa:oxygen oxidoreductase (rxn01497_c0), EC 1.14.18.1, 1.14.17.2
   O2 + L-Tyrosine -> H2O + Dopaquinone  (cytosol)

6. 3,4-Dihydroxy-L-phenylalanine carboxy-lyase (rxn01499_c0), EC 4.1.1.28, 4.1.1.25
   H+ + L-Dopa -> CO2 + Dopamine  (cytosol)

7. Hydroquinone:oxygen oxidoreductase (rxn01699_c0), EC 1.14.18.1, 1.14.17.2
   O2 + 2 Quinol -> 2 H2O + 2 Chinone  (cytosol)

8. 5,6-Dihydroxyindole:oxygen oxidoreductase (rxn03337_c0), EC 1.14.18.1, 1.14.17.2
   O2 + 2 DHI -> 2 H2O + 2 Indole-5,6-quinone  (cytosol)

9. 4-Coumarate:oxygen oxidoreductase (rxn11971_c0), EC 1.14.18.1, 1.14.17.2
   O2 + 4-Coumarate -> H2O + Caffeoquinone  (cytosol)